TYROSINE METABOLISM in an organism or community that the file does not name
Subsystem of AUG15_reduced_model_CF_ZeLa_P8_Bio145 (LewisLabUCSD/iCHO3K), a genome-scale metabolic model of an organism or community that the file does not name. It holds 18 reactions and 32 genes.

- H+ + NADH + 3,4-dihydroxymandelaldehyde <=> NAD+ + 3,4-dihydroxyphenylethyleneglycol in the cytosol. 3,4-Dihydroxyphenylethyleneglycol:NAD+ oxidoreductase (EC 1.1.1.1), encoded by LOC100760081 or LOC100767633 or Adh5 or LOC100759594 or LOC100767061 or Adh7.
- h2o + NADP+ + 3,4-dihydroxymandelaldehyde <=> 2 H+ + NADPH + 3,4-dihydroxymandelate in the cytosol. 3,4-Dihydroxymandelaldehyde:NADP+ oxidoreductase (EC 1.2.1.5), encoded by Aldh3b2 or LOC100755596 or LOC100756470 or LOC100757371.
- H+ + 3,4-dihydroxy-l-phenylalanine; L-Dopa => co2 + dopaminium(1+) in the cytosol. 3-Hydroxy-L-tyrosine carboxy-lyase (EC 4.1.1.28), encoded by Ddc.
- H+ + o2 + dopaminium(1+) + l-ascorbate => h2o + norepinephrine + dehydroascorbate in the cytosol. dopamine beta-monooxygenase (EC 1.14.17.1), encoded by Moxd1 or Dbh.
- s-adenosyl-l-methionine + norepinephrine => H+ + s-adenosyl-l-homocysteine + l-normetanephrine in the cytosol. S-Adenosyl-L-methionine:catechol O-methyltransferase (EC 2.1.1.6), encoded by Comt or Comtd1.
- h2o + o2 + l-normetanephrine => ammonium + hydrogen peroxide + 3-methoxy-4-hydroxyphenylglycolaldehyde in the cytosol. monoamine oxidase (L-Normetanephrine) (EC 1.4.3.4), encoded by LOC100760815 or Maob.
- h2o + NAD+ + 3-methoxy-4-hydroxyphenylglycolaldehyde => 2 H+ + NADH + 3-methoxy-4-hydroxymandelate in the cytosol. 3-Methoxy-4-hydroxyphenylglycolaldehyde:NAD+ oxidoreductase (EC 1.2.1.5), encoded by Aldh1a3 or Aldh3b2 or LOC100756470 or LOC100757371 or LOC100755596.
- hydrogen peroxide + dopaminium(1+) <=> 2 h2o + dopamine o-quinone in the cytosol. RE3095, encoded by Tpo or Prdx6.
- reduced glutathione + dopamine o-quinone <=> 5-s-glutathionyl-dopamine in the cytosol. RE2296, encoded by LOC100750644.
- udp-d-glucuronate + dopaminium(1+) => H+ + udp c9h11n2o12p2 + dopamine-4-o-glucuronide in the cytosol. Dopamine 4-O-Glucuronidation, encoded by (Chpf and Chsy1) or Chsy3 or Csgalnact2 or Csgalnact1.
- udp-d-glucuronate + dopaminium(1+) => H+ + udp c9h11n2o12p2 + dopamine-3-o-glucuronide in the cytosol. Dopamine 3-O-Glucuronidation, encoded by (Chsy1 and Chpf) or (Chsy3 and Chpf) or Csgalnact1 or Csgalnact2.
- NAD+ + reduced glutathione + formaldehyde <=> H+ + NADH + s-formylglutathione in the cytosol. formaldehyde dehydrogenase (EC 1.1.1.284, 1.2.1.1), encoded by Adh5.
- h2o + 5-s-glutathionyl-l-dopa <=> l-glutamate(1-) + 5-s-cysteinylglycine dopa in the extracellular space. Gamma-Glutamyltransferase, encoded by Ggt5.
- reduced glutathione + l-dopaquinone <=> 5-s-glutathionyl-l-dopa in the cytosol. RE1916, encoded by LOC100750644.
- o2 + 2 5,6-Dihydroxyindole => 2 h2o + 2 indole-5,6-quinone in the cytosol. 5, 6-Dihydroxyindole:Oxygen Oxidoreductase, encoded by LOC100752294.
- h2o + o2 + l-tyrosine => ammonium + hydrogen peroxide + 3-(4-hydroxyphenyl)pyruvate in the cytosol. L-Tyrosine:Oxygen Oxidoreductase (Deaminating) (EC 1.4.3.2), encoded by Il4i1.
- 2-oxoglutarate + l-tyrosine <=> l-glutamate(1-) + 3-(4-hydroxyphenyl)pyruvate in the cytosol. tyrosine transaminase (EC 2.6.1.1, 2.6.1.5, 2.6.1.57), encoded by Got1 or Tat.
- 2-oxoglutarate + l-tyrosine <=> l-glutamate(1-) + 3-(4-hydroxyphenyl)pyruvate in the mitochondrion. tyrosine transaminase, mitochondrial, encoded by Tat or Got2.